A KEGG organism pathway
Organism: Oncorhynchus gorbuscha (pink salmon) (Eukaryotes > Animals > Fishes > other Teleostei) (part 1 of 2)
Derived from the reference map by orthology, which does not show that the pathway is active here.

Reaction sequence 1
Step 1: beta-D-Glucose 6-phosphate <=> D-Glucono-1,5-lactone 6-phosphate. beta-D-Glucose 6-phosphate + NADP+ <=> D-Glucono-1,5-lactone 6-phosphate + NADPH + H+ (R02736, EC 1.1.1.363, 1.1.1.49). Catalysed by glucose-6-phosphate 1-dehydrogenase: g6pd (124031733), 124032308, 124045712. Alternatively: beta-D-Glucose 6-phosphate + NAD+ <=> D-Glucono-1,5-lactone 6-phosphate + NADH + H+ (R10907, EC 1.1.1.363). Catalysed by glucose-6-phosphate 1-dehydrogenase: g6pd, 124032308, 124045712.
Step 2: D-Glucono-1,5-lactone 6-phosphate <=> 6-Phospho-D-gluconate. D-Glucono-1,5-lactone 6-phosphate + H2O <=> 6-Phospho-D-gluconate (R02035, EC 3.1.1.31). Catalysed by 6-phosphogluconolactonase: pgls (123999017), 124015220.
Step 3: 6-Phospho-D-gluconate <=> D-Ribulose 5-phosphate. 6-Phospho-D-gluconate + NADP+ <=> D-Ribulose 5-phosphate + CO2 + NADPH + H+ (R01528, EC 1.1.1.44). Catalysed by 6-phosphogluconate dehydrogenase: pgd (124031975). Alternatively: 6-Phospho-D-gluconate + NAD+ <=> D-Ribulose 5-phosphate + CO2 + NADH + H+ (R10221, EC 1.1.1.343). Catalysed by 6-phosphogluconate dehydrogenase: pgd.

Reaction sequence 2 (genes listed for only part of it)
Step 1: D-Fructose 6-phosphate + D-Glyceraldehyde 3-phosphate <=> D-Erythrose 4-phosphate + D-Xylulose 5-phosphate (R01067, EC 2.2.1.1). Catalysed by transketolase: 124030312, 124031756, 124045052.
Step 2: D-Erythrose 4-phosphate + D-Fructose 6-phosphate <=> Sedoheptulose 7-phosphate + D-Glyceraldehyde 3-phosphate. Sedoheptulose 7-phosphate + D-Glyceraldehyde 3-phosphate <=> D-Erythrose 4-phosphate + D-Fructose 6-phosphate (R08575, EC 2.2.1.2). Catalysed by transaldolase: taldo1 (124018092).
Step 3: Sedoheptulose 7-phosphate + D-Glyceraldehyde 3-phosphate <=> D-Ribose 5-phosphate + D-Xylulose 5-phosphate (R01641, EC 2.2.1.1). Catalysed by transketolase: 124030312, 124031756, 124045052.
Step 4: D-Xylulose 5-phosphate <=> D-Ribulose 5-phosphate. D-Ribulose 5-phosphate <=> D-Xylulose 5-phosphate (R01529, EC 5.1.3.1). Catalysed by ribulose-phosphate 3-epimerase: rpe (124042976), 124045881.
Step 5: D-Ribulose 5-phosphate <=> D-Ribose 5-phosphate. Reaction R01056. No gene is listed for this step.

Reaction sequence 3 (genes listed for only part of it)
Step 1: beta-D-Glucose 6-phosphate <=> D-Glucono-1,5-lactone 6-phosphate. Reaction R02736 (g6pd, 124032308, 124045712), as in step 1 of reaction sequence 1. Alternatively: Reaction R10907 (g6pd, 124032308, 124045712), as in step 1 of reaction sequence 1.
Step 2: D-Glucono-1,5-lactone 6-phosphate <=> 6-Phospho-D-gluconate. Reaction R02035 (pgls, 124015220), as in step 2 of reaction sequence 1.
Step 3: 6-Phospho-D-gluconate <=> D-Ribulose 5-phosphate. Reaction R01528 (pgd), as in step 3 of reaction sequence 1. Alternatively: Reaction R10221 (pgd), as in step 3 of reaction sequence 1.
Step 4: D-Ribulose 5-phosphate <=> D-Xylulose 5-phosphate. Reaction R01529 (rpe, 124045881), as in step 4 of reaction sequence 2.
Step 5: From the product of step 3: D-Ribulose 5-phosphate <=> D-Ribose 5-phosphate. Reaction R01056. No gene is listed for this step.
Step 6: D-Ribose 5-phosphate + D-Xylulose 5-phosphate <=> Sedoheptulose 7-phosphate + D-Glyceraldehyde 3-phosphate. Reaction R01641 (124030312, 124031756, 124045052), as in step 3 of reaction sequence 2.
Step 7: Sedoheptulose 7-phosphate + D-Glyceraldehyde 3-phosphate <=> D-Erythrose 4-phosphate + D-Fructose 6-phosphate. Reaction R08575 (taldo1), as in step 2 of reaction sequence 2.
Step 8: D-Erythrose 4-phosphate + D-Xylulose 5-phosphate <=> D-Fructose 6-phosphate + D-Glyceraldehyde 3-phosphate. Reaction R01067 (124030312, 124031756, 124045052), as in step 1 of reaction sequence 2.
Step 9: D-Fructose 6-phosphate <=> alpha-D-Glucose 6-phosphate. alpha-D-Glucose 6-phosphate <=> D-Fructose 6-phosphate (R13199, EC 5.3.1.9). Catalysed by glucose-6-phosphate isomerase: 124033593, gpia (124033780), 124035575.
Step 10: alpha-D-Glucose 6-phosphate <=> beta-D-Glucose 6-phosphate (R02739, EC 5.3.1.9). Catalysed by glucose-6-phosphate isomerase: 124033593, gpia, 124035575.

Reaction sequence 4 (genes listed for only part of it)
Step 1: CO2 + D-Ribulose 1,5-bisphosphate <=> 3-Phospho-D-glycerate. Reaction R00024. No gene is listed for this step.
Step 2: 3-Phospho-D-glycerate <=> 3-Phospho-D-glyceroyl phosphate. ATP + 3-Phospho-D-glycerate <=> ADP + 3-Phospho-D-glyceroyl phosphate (R01512, EC 2.7.2.3). Catalysed by phosphoglycerate kinase: 123998739, 124011075.
Step 3: 3-Phospho-D-glyceroyl phosphate <=> D-Glyceraldehyde 3-phosphate. D-Glyceraldehyde 3-phosphate + Orthophosphate + NAD+ <=> 3-Phospho-D-glyceroyl phosphate + NADH + H+ (R01061, EC 1.2.1.12). Catalysed by glyceraldehyde 3-phosphate dehydrogenase (phosphorylating): 123998110, gapdh (124005262), 124012801, 124012802, 124043602.
Step 4: D-Glyceraldehyde 3-phosphate <=> Glycerone phosphate (R01015, EC 5.3.1.1). Catalysed by triosephosphate isomerase (TIM): 123997565, 124006247, 124013303, 124043560.
Step 5: D-Glyceraldehyde 3-phosphate + Glycerone phosphate <=> D-Fructose 1,6-bisphosphate. D-Fructose 1,6-bisphosphate <=> Glycerone phosphate + D-Glyceraldehyde 3-phosphate (R01068, EC 4.1.2.13). Catalysed by fructose-bisphosphate aldolase, class I: 123992740, 123993273, aldoaa (124000780), 124005671, aldocb (124007324), 124011228, 124037943, 124039924, 124048525.
Step 6: D-Fructose 1,6-bisphosphate <=> D-Fructose 6-phosphate. D-Fructose 1,6-bisphosphate + H2O <=> D-Fructose 6-phosphate + Orthophosphate (R00762, EC 3.1.3.11). Catalysed by fructose-1,6-bisphosphatase I: 124000479, fbp2 (124034743), fbp1a (124036691), 124047783.
Step 7: D-Fructose 6-phosphate + D-Glyceraldehyde 3-phosphate <=> D-Erythrose 4-phosphate + D-Xylulose 5-phosphate. Reaction R01067 (124030312, 124031756, 124045052), as in step 1 of reaction sequence 2.
Step 8: D-Erythrose 4-phosphate + Glycerone phosphate <=> Sedoheptulose 1,7-bisphosphate. Sedoheptulose 1,7-bisphosphate <=> Glycerone phosphate + D-Erythrose 4-phosphate (R01829, EC 4.1.2.13). Catalysed by fructose-bisphosphate aldolase, class I: 123992740, 123993273, aldoaa, 124005671, aldocb, 124011228, 124037943, 124039924, 124048525.
Step 9: From the product of step 7: D-Erythrose 4-phosphate + D-Fructose 6-phosphate <=> Sedoheptulose 7-phosphate + D-Glyceraldehyde 3-phosphate. Reaction R08575 (taldo1), as in step 2 of reaction sequence 2.
Step 10: From the product of step 8: Sedoheptulose 1,7-bisphosphate <=> Sedoheptulose 7-phosphate. Reaction R01845. No gene is listed for this step.
Step 11: Sedoheptulose 7-phosphate + D-Glyceraldehyde 3-phosphate <=> D-Ribose 5-phosphate + D-Xylulose 5-phosphate. Reaction R01641 (124030312, 124031756, 124045052), as in step 3 of reaction sequence 2.
Step 12: D-Ribose 5-phosphate <=> D-Ribulose 5-phosphate. Reaction R01056. No gene is listed for this step.
Step 13: From the product of step 11: D-Xylulose 5-phosphate <=> D-Ribulose 5-phosphate. Reaction R01529 (rpe, 124045881), as in step 4 of reaction sequence 2.
Step 14: D-Ribulose 5-phosphate <=> D-Ribulose 1,5-bisphosphate. Reaction R01523. No gene is listed for this step.

Further reactions
Acetyl-CoA <=> Malonyl-CoA. ATP + Acetyl-CoA + HCO3- <=> ADP + Orthophosphate + Malonyl-CoA (R00742, EC 6.4.1.2). Catalysed by acetyl-CoA carboxylase / biotin carboxylase 2: 124034566, 124036038; acetyl-CoA carboxylase / biotin carboxylase 1: 123998972, 124008398.
3-Hydroxypropionyl-CoA <=> Propenoyl-CoA. 3-Hydroxypropionyl-CoA <=> Propenoyl-CoA + H2O (R03045, EC 4.2.1.17). Catalysed by enoyl-CoA hydratase: echs1 (124041482); enoyl-CoA hydratase / 3-hydroxyacyl-CoA dehydrogenase / 3,2-trans-enoyl-CoA isomerase: ehhadh (124035923); enoyl-CoA hydratase / long-chain 3-hydroxyacyl-CoA dehydrogenase: hadhab (124001829), 124046680.
Propanoyl-CoA <=> (S)-Methylmalonyl-CoA. ATP + Propanoyl-CoA + HCO3- <=> ADP + Orthophosphate + (S)-Methylmalonyl-CoA (R01859, EC 6.4.1.3). Catalysed by propionyl-CoA carboxylase alpha subunit: 124018542, pcca (124020618); propionyl-CoA carboxylase beta subunit: 124008196, 124010902.
(S)-Methylmalonyl-CoA <=> (R)-Methylmalonyl-CoA. (R)-Methylmalonyl-CoA <=> (S)-Methylmalonyl-CoA (R02765, EC 5.1.99.1). Catalysed by methylmalonyl-CoA/ethylmalonyl-CoA epimerase: mcee (124033139), 124035806.
(R)-Methylmalonyl-CoA <=> Succinyl-CoA (R00833, EC 5.4.99.2). Catalysed by methylmalonyl-CoA mutase: mmut (123990373).
Succinate <=> Fumarate. Quinone + Succinate <=> Hydroquinone + Fumarate (R02164, EC 1.3.5.1). Catalysed by succinate dehydrogenase (ubiquinone) flavoprotein subunit: 124012656, 124043290; succinate dehydrogenase (ubiquinone) iron-sulfur subunit: 124003703, 124020017, 124045076; succinate dehydrogenase (ubiquinone) cytochrome b560 subunit: 124010068, 124041633; succinate dehydrogenase (ubiquinone) membrane anchor subunit: 123992862, 124004800.
Fumarate <=> (S)-Malate. (S)-Malate <=> Fumarate + H2O (R01082, EC 4.2.1.2). Catalysed by fumarate hydratase, class II: 124020910, 124022353.
Crotonoyl-CoA <=> (S)-3-Hydroxybutanoyl-CoA. (S)-3-Hydroxybutanoyl-CoA <=> Crotonoyl-CoA + H2O (R03026, EC 4.2.1.17). Catalysed by enoyl-CoA hydratase: echs1; enoyl-CoA hydratase / 3-hydroxyacyl-CoA dehydrogenase / 3,2-trans-enoyl-CoA isomerase: ehhadh; enoyl-CoA hydratase / long-chain 3-hydroxyacyl-CoA dehydrogenase: hadhab, 124046680.
(S)-3-Hydroxybutanoyl-CoA <=> Acetoacetyl-CoA. (S)-3-Hydroxybutanoyl-CoA + NAD+ <=> Acetoacetyl-CoA + NADH + H+ (R01975, EC 1.1.1.35). Catalysed by 3-hydroxyacyl-CoA dehydrogenase: 124001499; enoyl-CoA hydratase / 3-hydroxyacyl-CoA dehydrogenase / 3,2-trans-enoyl-CoA isomerase: ehhadh.
Acetoacetyl-CoA <=> Acetyl-CoA. 2 Acetyl-CoA <=> CoA + Acetoacetyl-CoA (R00238, EC 2.3.1.9). Catalysed by acetyl-CoA C-acetyltransferase: acat2 (123995265), acat1 (124010230).
Pyruvate <=> Oxaloacetate. ATP + Pyruvate + HCO3- <=> ADP + Orthophosphate + Oxaloacetate (R00344, EC 6.4.1.1). Catalysed by pyruvate carboxylase: 124007431, 124007758, 124008783.
Oxaloacetate <=> (S)-Malate. (S)-Malate + NAD+ <=> Oxaloacetate + NADH + H+ (R00342, EC 1.1.1.37). Catalysed by malate dehydrogenase: 124003582, 124016101, 124020086; malate dehydrogenase: 124000515, 124011263.
2-Oxoglutarate <=> Isocitrate. Isocitrate + NADP+ <=> 2-Oxoglutarate + CO2 + NADPH + H+ (R00267, EC 1.1.1.42). Catalysed by isocitrate dehydrogenase: 124001239, 124027450, 124035432, 124036400, idh1 (124043964), 124048345.
Isocitrate <=> cis-Aconitate. Isocitrate <=> cis-Aconitate + H2O (R01900, EC 4.2.1.3). Catalysed by aconitate hydratase: 123999334, aco1 (124014140), 124015535, 124038527, 124040152.
cis-Aconitate <=> Citrate. Citrate <=> cis-Aconitate + H2O (R01325, EC 4.2.1.3). Catalysed by aconitate hydratase: 123999334, aco1, 124015535, 124038527, 124040152.
Citrate <=> Acetyl-CoA. ATP + Citrate + CoA <=> ADP + Orthophosphate + Acetyl-CoA + Oxaloacetate (R00352, EC 2.3.3.8). Catalysed by ATP citrate (pro-S)-lyase: 124015518, 124039949.
(2S)-Ethylmalonyl-CoA <=> (2R)-Ethylmalonyl-CoA (R09979, EC 5.1.99.1). Catalysed by methylmalonyl-CoA/ethylmalonyl-CoA epimerase: mcee, 124035806.
Oxaloacetate + Acetyl-CoA <=> Citrate. Citrate + CoA <=> Acetyl-CoA + H2O + Oxaloacetate (R00351, EC 2.3.3.1). Catalysed by citrate synthase: 124031032, 124032156, 124045970.
Isocitrate <=> Oxalosuccinate. Isocitrate + NADP+ <=> Oxalosuccinate + NADPH + H+ (R01899, EC 1.1.1.42). Catalysed by isocitrate dehydrogenase: 124001239, 124027450, 124035432, 124036400, idh1, 124048345.
Oxalosuccinate <=> 2-Oxoglutarate. Oxalosuccinate <=> 2-Oxoglutarate + CO2 (R00268, EC 1.1.1.42). Catalysed by isocitrate dehydrogenase: 124001239, 124027450, 124035432, 124036400, idh1, 124048345.
2-Oxoglutarate <=> L-Glutamate. L-Glutamate + NADP+ + H2O <=> 2-Oxoglutarate + Ammonia + NADPH + H+ (R00248, EC 1.4.1.3). Catalysed by glutamate dehydrogenase (NAD(P)+): 124038198, 124040063, 124041333, 124048135.
Glutaryl-CoA <=> Crotonoyl-CoA. Glutaryl-CoA + Electron-transferring flavoprotein <=> Crotonoyl-CoA + Reduced electron-transferring flavoprotein + CO2 (R02488, EC 1.3.8.6). Catalysed by glutaryl-CoA dehydrogenase: 124000114, gcdha (124004010).
L-2-Aminoadipate <=> 2-Oxoadipate. L-2-Aminoadipate + 2-Oxoglutarate <=> 2-Oxoadipate + L-Glutamate (R01939, EC 2.6.1.39). Catalysed by kynurenine/2-aminoadipate aminotransferase: 124014514.
Glycine <=> L-Serine. 5,10-Methylenetetrahydrofolate + Glycine + H2O <=> Tetrahydrofolate + L-Serine (R00945, EC 2.1.2.1). Catalysed by glycine hydroxymethyltransferase: shmt2 (124002929), 124021632.
L-Serine <=> Hydroxypyruvate. L-Serine + Glyoxylate <=> Hydroxypyruvate + Glycine (R00588, EC 2.6.1.45). Catalysed by alanine-glyoxylate transaminase / serine-glyoxylate transaminase / serine-pyruvate transaminase: agxta (123996542), agxtb (124010175).
Hydroxypyruvate <=> D-Glycerate. D-Glycerate + NAD+ <=> Hydroxypyruvate + NADH + H+ (R01388, EC 1.1.1.81). Catalysed by glyoxylate/hydroxypyruvate reductase: 124010826, 124020551.
D-Glycerate <=> 2-Phospho-D-glycerate. D-Glycerate + ATP <=> 2-Phospho-D-glycerate + ADP (R08572, EC 2.7.1.165). Catalysed by glycerate 2-kinase: glyctk (124002661).
2-Phospho-D-glycerate <=> Phosphoenolpyruvate. 2-Phospho-D-glycerate <=> Phosphoenolpyruvate + H2O (R00658, EC 4.2.1.11). Catalysed by enolase 1/2/3: 123996863, eno1b (124003607), 124005737, 124008492, 124012087, eno3 (124014344), eno1a (124032389), 124043561.
5-Carboxy-2-pentenoyl-CoA <=> (3S)-3-Hydroxyadipyl-CoA. 5-Carboxy-2-pentenoyl-CoA + H2O <=> (3S)-3-Hydroxyadipyl-CoA (R06942, EC 4.2.1.17). Catalysed by enoyl-CoA hydratase: echs1; enoyl-CoA hydratase / 3-hydroxyacyl-CoA dehydrogenase / 3,2-trans-enoyl-CoA isomerase: ehhadh; enoyl-CoA hydratase / long-chain 3-hydroxyacyl-CoA dehydrogenase: hadhab, 124046680.
(3S)-3-Hydroxyadipyl-CoA <=> 3-Oxoadipyl-CoA. (3S)-3-Hydroxyadipyl-CoA + NAD+ <=> 3-Oxoadipyl-CoA + NADH + H+ (R06941, EC 1.1.1.35). Catalysed by 3-hydroxyacyl-CoA dehydrogenase: 124001499; enoyl-CoA hydratase / 3-hydroxyacyl-CoA dehydrogenase / 3,2-trans-enoyl-CoA isomerase: ehhadh.
Oxaloacetate <=> L-Aspartate. L-Aspartate + 2-Oxoglutarate <=> Oxaloacetate + L-Glutamate (R00355, EC 2.6.1.1). Catalysed by aspartate aminotransferase, cytoplasmic: 124018279, got1l1 (124035212), 124038390, 124040336; aspartate aminotransferase, mitochondrial: 124000728, 124033711, 124035692, got2a (124036989).
Pyruvate <=> L-Alanine. L-Alanine + 2-Oxoglutarate <=> Pyruvate + L-Glutamate (R00258, EC 2.6.1.2). Catalysed by alanine transaminase: si:ch211-217a12.1 (123991337), 123996472, 124009367, 124009368, 124009791, 124033862, 124035854, 124039577, 124041717.
Acetate <=> Acetyl-CoA. ATP + Acetate + CoA <=> AMP + Diphosphate + Acetyl-CoA (R00235, EC 6.2.1.1). Catalysed by acetyl-CoA synthetase: 123995446, 124010170, 124031789, acss1 (124041346), 124042192, 124045759.
(2R)-3-Sulfolactate <=> 3-Sulfopyruvate. (2R)-3-Sulfolactate + NAD+ <=> 3-Sulfopyruvate + NADH + H+ (R07136, EC 1.1.1.37). Catalysed by malate dehydrogenase: 124003582, 124016101, 124020086; malate dehydrogenase: 124000515, 124011263.
3-Oxopropanoate <=> Acetyl-CoA. 3-Oxopropanoate + CoA + NAD+ <=> Acetyl-CoA + CO2 + NADH + H+ (R00705, EC 1.2.1.18, 1.2.1.27). Catalysed by malonate-semialdehyde dehydrogenase (acetylating) / methylmalonate-semialdehyde dehydrogenase: 123990985, 123995291, 124001489.
3-Oxopropanoate <=> Acetyl-CoA. 3-Oxopropanoate + CoA + NADP+ <=> Acetyl-CoA + CO2 + NADPH + H+ (R00706, EC 1.2.1.18). Catalysed by malonate-semialdehyde dehydrogenase (acetylating) / methylmalonate-semialdehyde dehydrogenase: 123990985, 123995291, 124001489.
Glycerone <=> Glycerone phosphate. ATP + Glycerone <=> ADP + Glycerone phosphate (R01011, EC 2.7.1.29). Catalysed by triose/dihydroxyacetone kinase / FAD-AMP lyase (cyclizing): tkfc (124022895).
D-Fructose 6-phosphate <=> D-Fructose 1,6-bisphosphate. ATP + D-Fructose 6-phosphate <=> ADP + D-Fructose 1,6-bisphosphate (R00756, EC 2.7.1.11). Catalysed by 6-phosphofructokinase 1: pfkpa (123991154), pfkmb (124003312), 124009264, 124025669, 124028983, 124031292, 124032324, 124041912, pfkma (124046134).
(S)-Malate <=> Pyruvate + CO2. (S)-Malate + NADP+ <=> Pyruvate + CO2 + NADPH + H+ (R00216, EC 1.1.1.40). Catalysed by malate dehydrogenase (oxaloacetate-decarboxylating)(NADP+): 123997509, me3 (124044149).
Sulfate <=> Adenylyl sulfate. ATP + Sulfate <=> Diphosphate + Adenylyl sulfate (R00529, EC 2.7.7.4). Catalysed by 3'-phosphoadenosine 5'-phosphosulfate synthase: 124002281, 124025741, 124041253, papss2b (124048155).
Adenylyl sulfate <=> 3'-Phosphoadenylyl sulfate. ATP + Adenylyl sulfate <=> ADP + 3'-Phosphoadenylyl sulfate (R00509, EC 2.7.1.25). Catalysed by 3'-phosphoadenosine 5'-phosphosulfate synthase: 124002281, 124025741, 124041253, papss2b.
Acetaldehyde <=> Acetate. Acetaldehyde + NAD+ + H2O <=> Acetate + NADH + H+ (R00710, EC 1.2.1.3). Catalysed by aldehyde dehydrogenase (NAD+): 123992472, 123992473, aldh3a2b (123994778), 123997967, aldh16a1 (123999549), 124005165, 124005738; aldehyde dehydrogenase family 9 member A1: aldh9a1a.1 (123996681), aldh9a1b (124009501); aldehyde dehydrogenase family 7 member A1: aldh7a1 (123989471).
Acetaldehyde <=> Acetate. Acetaldehyde + NADP+ + H2O <=> Acetate + NADPH + H+ (R00711, EC 1.2.1.5). Catalysed by aldehyde dehydrogenase (NAD(P)+): 123998682, 124016019, aldh3b4 (124034562).
Ethylene oxide <=> Ethylene glycol. Ethylene oxide + H2O <=> Ethylene glycol (R05842, EC 3.3.2.10). Catalysed by soluble epoxide hydrolase / lipid-phosphate phosphatase: ephx2 (124001944), 124046757.
Glycolate <=> Glyoxylate. Glycolate + NADP+ <=> Glyoxylate + NADPH + H+ (R00465, EC 1.1.1.79). Catalysed by glyoxylate/hydroxypyruvate reductase: 124010826, 124020551.
Glycolate <=> Glyoxylate. Glycolate + Oxygen <=> Glyoxylate + Hydrogen peroxide (R00475, EC 1.1.3.15). Catalysed by (S)-2-hydroxy-acid oxidase: 124046051, hao1 (124046549).
Succinate <=> Succinyl-CoA. ITP + Succinate + CoA <=> IDP + Orthophosphate + Succinyl-CoA (R00727, EC 6.2.1.4). Catalysed by succinyl-CoA synthetase alpha subunit: 124001760, 124012694; succinyl-CoA synthetase beta subunit: 124002942, 124031429, 124044050, 124046738.
Fumarate + Acetoacetate <=> 4-Fumarylacetoacetate. Acetoacetate + Fumarate <=> 4-Fumarylacetoacetate + H2O (R01364, EC 3.7.1.2). Catalysed by fumarylacetoacetase: fah (124035509).
Pyruvate <=> Phosphoenolpyruvate. ATP + Pyruvate <=> ADP + Phosphoenolpyruvate (R00200, EC 2.7.1.40). Catalysed by pyruvate kinase: 124006196, 124033797, pkma (124035777).
Pyruvate <=> Acetyl-CoA. Pyruvate + CoA + NAD+ <=> Acetyl-CoA + CO2 + NADH + H+ (R00209, EC 1.2.1.104). Catalysed by pyruvate dehydrogenase E1 component subunit alpha: 123991287, 124007013, 124039117; pyruvate dehydrogenase E1 component subunit beta: 124003533, pdhb (124024780); dihydrolipoyl dehydrogenase: 124037598, 124039001; pyruvate dehydrogenase E2 component (dihydrolipoyllysine-residue acetyltransferase): 124007560, 124015704.
Succinate semialdehyde <=> Succinate. Succinate semialdehyde + NAD+ + H2O <=> Succinate + NADH + H+ (R00713, EC 1.2.1.24). Catalysed by succinate-semialdehyde dehydrogenase: aldh5a1 (123997800), 124005858.

This pathway is Microbial metabolism in diverse environments - Oncorhynchus gorbuscha (pink salmon).
KEGG pathway ogo01120
Class: Pathway map
